GCA_014931415.1 (dienerlab/2026_strain_course): CMP-8-amino-3,8-dideoxy-D-manno-octulosonate biosynthesis
Organism: an organism or community that the file does not name
3 reactions and 3 genes.

reaction | equation | compartment | EC | gene rule | PMID
D-arabinose-5-phosphate aldose-ketose-isomerase | D-Arabinose5-phosphate ⇌ D-Ribulose5-phosphate | cytosol | 5.3.1.13 | CP063121_1_1636 | -
phosphoenolpyruvate:D-arabinose-5-phosphate C-(1-carboxyvinyl)transferase (phosphate-hydrolysing, 2-carboxy-2-oxoethyl-forming) | H2O + Phosphoenolpyruvate + D-Arabinose5-phosphate → Phosphate + 3-Deoxy-D-manno-octulosonate8-phosphate | cytosol | 2.5.1.55 | CP063121_1_1624 | -
3-Deoxy-D-manno-octulosonate-8-phosphate 8-phosphohydrolase | H2O + 3-Deoxy-D-manno-octulosonate8-phosphate → Phosphate + KDO | cytosol | 3.1.3.45 | CP063121_1_1637 | -

Genes: CP063121_1_1636, CP063121_1_1624, CP063121_1_1637